One subsystem of G2R14 (sirno/niche_expansion_data), a genome-scale metabolic model of an organism or community that the file does not name: 3 reactions and 3 genes.
The model file names no subsystems; reactions are grouped by the subsystem or pathway that their identifiers have in BiGG, VMH, KEGG or MetaCyc, so a group may be only a fragment of its pathway.

- Aminoacetaldehyde + H2O + NAD+ => Glycine + 2 H+ + NADH in the cytosol. Aminoacetaldehyde oxidation, encoded by SEED_fig_6666666_304744_peg_4164.
- Adenosine 5'-phosphosulfate + Reduced thioredoxin => AMP + 2 H+ + Sulfite + Oxidized thioredoxin in the cytosol. Adenosine 5'-phosphosulfate reductase; (EC 1.8.4.10), encoded by SEED_fig_6666666_304744_peg_423.
- 5 H+ + 3 NADPH + Sulfite => 3 H2O + Hydrogen sulfide + 3 NADP+ in the cytosol. Sulfite reductase (NADPH2) (EC 1.8.1.2), encoded by SEED_fig_6666666_304744_peg_422.

Genes: SEED_fig_6666666_304744_peg_4164, SEED_fig_6666666_304744_peg_423, SEED_fig_6666666_304744_peg_422

Subsystem: Sulfur metabolism